Pathway: Carbon fixation in photosynthetic organisms - Halorhabdus sp. CBA1104
KEGG pathway hala00710
Organism: Halorhabdus sp. CBA1104 (Prokaryotes > Archaea > Methanobacteriota > Halorhabdus)
Genes are placed on KEGG's reference pathway by orthology. The organism may not use every step.
Class: Metabolism > Energy metabolism

## Reductive pentose phosphate cycle (Calvin cycle) (module M00165, partly present)
(1) CO2 + D-Ribulose 1,5-bisphosphate => 3-Phospho-D-glycerate. Reaction R00024. No gene is listed for this step.
(2) 3-Phospho-D-glycerate => 3-Phospho-D-glyceroyl phosphate. Reaction R01512. No gene is listed for this step.
(3) 3-Phospho-D-glyceroyl phosphate => D-Glyceraldehyde 3-phosphate. D-Glyceraldehyde 3-phosphate + Orthophosphate + NAD+ <=> 3-Phospho-D-glyceroyl phosphate + NADH + H+ (R01061, EC 1.2.1.12). Catalysed by glyceraldehyde 3-phosphate dehydrogenase (phosphorylating): gap (Hrd1104_01600).
(4) D-Glyceraldehyde 3-phosphate <=> Glycerone phosphate (R01015, EC 5.3.1.1). Catalysed by triosephosphate isomerase (TIM): Hrd1104_02570, tpiA (Hrd1104_05835).
(5) D-Glyceraldehyde 3-phosphate + Glycerone phosphate => D-Fructose 1,6-bisphosphate. D-Fructose 1,6-bisphosphate <=> Glycerone phosphate + D-Glyceraldehyde 3-phosphate (R01068, EC 4.1.2.13). Catalysed by fructose-bisphosphate aldolase, class II: Hrd1104_06180.
(6) D-Fructose 1,6-bisphosphate => D-Fructose 6-phosphate. D-Fructose 1,6-bisphosphate + H2O <=> D-Fructose 6-phosphate + Orthophosphate (R00762, EC 3.1.3.11). Catalysed by fructose-1,6-bisphosphatase I: Hrd1104_11550.
(7) D-Fructose 6-phosphate + D-Glyceraldehyde 3-phosphate <=> D-Erythrose 4-phosphate + D-Xylulose 5-phosphate (R01067, EC 2.2.1.1). Catalysed by transketolase: Hrd1104_02550, Hrd1104_02555.
(8) D-Erythrose 4-phosphate + Glycerone phosphate => Sedoheptulose 1,7-bisphosphate. Sedoheptulose 1,7-bisphosphate <=> Glycerone phosphate + D-Erythrose 4-phosphate (R01829, EC 4.1.2.13). Catalysed by fructose-bisphosphate aldolase, class II: Hrd1104_06180.
(9) From the product of step 7: D-Erythrose 4-phosphate + D-Fructose 6-phosphate => Sedoheptulose 7-phosphate + D-Glyceraldehyde 3-phosphate. Sedoheptulose 7-phosphate + D-Glyceraldehyde 3-phosphate <=> D-Erythrose 4-phosphate + D-Fructose 6-phosphate (R08575, EC 2.2.1.2). Catalysed by transaldolase: fsa (Hrd1104_02560).
(10) From the product of step 8: Sedoheptulose 1,7-bisphosphate => Sedoheptulose 7-phosphate. Reaction R01845. No gene is listed for this step.
(11) Sedoheptulose 7-phosphate + D-Glyceraldehyde 3-phosphate <=> D-Ribose 5-phosphate + D-Xylulose 5-phosphate (R01641, EC 2.2.1.1). Catalysed by transketolase: Hrd1104_02550, Hrd1104_02555.
(12) D-Ribose 5-phosphate <=> D-Ribulose 5-phosphate (R01056, EC 5.3.1.6). Catalysed by ribose 5-phosphate isomerase A: rpiA (Hrd1104_02190).
(13) From the product of step 11: D-Xylulose 5-phosphate => D-Ribulose 5-phosphate. D-Ribulose 5-phosphate <=> D-Xylulose 5-phosphate (R01529, EC 5.1.3.1). Catalysed by ribulose-phosphate 3-epimerase: rpe (Hrd1104_02580).
(14) D-Ribulose 5-phosphate => D-Ribulose 1,5-bisphosphate. Reaction R01523. No gene is listed for this step.

## C4-dicarboxylic acid cycle, NADP - malic enzyme type (module M00172, partly present)
(1) Phosphoenolpyruvate => Oxaloacetate. Orthophosphate + Oxaloacetate <=> H2O + Phosphoenolpyruvate + CO2 (R00345, EC 4.1.1.31). Catalysed by phosphoenolpyruvate carboxylase: Hrd1104_07430.
(2) Oxaloacetate => (S)-Malate. Reaction R00343. No gene is listed for this step.
(3) (S)-Malate <=> Pyruvate + CO2. (S)-Malate + NADP+ <=> Pyruvate + CO2 + NADPH + H+ (R00216, EC 1.1.1.40). Catalysed by malate dehydrogenase (oxaloacetate-decarboxylating)(NADP+): Hrd1104_06030.
(4) Pyruvate => Phosphoenolpyruvate. Reaction R00206. No gene is listed for this step.
